AGORA2 Escherichia coli DEC14D: Bile acid metabolism
Organism: Escherichia coli DEC14D
6 reactions and 2 genes.

- Cholate + Nicotinamide adenine dinucleotide <=> 3alpha,12alpha-Dihydroxy-7-oxo-5beta-cholanate + proton + Nicotinamide adenine dinucleotide - reduced in the cytosol. 7-alpha-hydroxysteroid dehydrogenase, no gene assigned.
- Cholate [periplasm] + Nicotinamide adenine dinucleotide [cytosol] <=> 3alpha,12alpha-Dihydroxy-7-oxo-5beta-cholanate [periplasm] + proton [cytosol] + Nicotinamide adenine dinucleotide - reduced [cytosol]. 7-alpha hydroxysteroid dehydrogenase, NAD+ dependent, cholate specific, periplasmatic, no gene assigned.
- chenodeoxycholate [periplasm] + Nicotinamide adenine dinucleotide [cytosol] <=> 7-Dehydrochenodeoxycholate [periplasm] + proton [cytosol] + Nicotinamide adenine dinucleotide - reduced [cytosol]. 7-alpha hydroxysteroid dehydrogenase, NAD+ dependent, chenodeoxycholate specific, periplasmatic, no gene assigned.
- Glycodeoxycholic Acid + Water => deoxycholic acid + Glycine + proton in the periplasm. Glycodeoxycholate hydrolysis by bile salt hydrolase (EC 3.5.1.24), periplasmatic, no gene assigned.
- 3alpha,7alpha,12alpha,24-Tetrahydroxy-5beta-cholestanoyl-CoA + Nicotinamide adenine dinucleotide <=> 3alpha,7alpha,12alpha-trihydroxy-24-oxo-5beta-cholestan-26-oyl-CoA(4-) + proton + Nicotinamide adenine dinucleotide - reduced in the cytosol. rxn03289, encoded by BE27_RS03540 or BE27_RS11045.
- Water + Taurodeoxycholic acid => deoxycholic acid + Taurine in the periplasm. Taurodeoxycholate hydrolysis by bile salt hydrolase (EC 3.5.1.24), periplasmatic, no gene assigned.